Protein Acetylation and Deacetylation in Bacteria|Methylcitrate cycle|Ketoisovalerate oxidoreductase|Pyruvate metabolism II: acetyl-CoA, acetogenesis from pyruvate in an organism or community that the file does not name
Subsystem of AAA027M14Balanced (celawson87/reverseEcology), a genome-scale metabolic model of an organism or community that the file does not name. It holds 3 reactions and 1 gene.

1. Acetate:CoA ligase (AMP-forming), EC 6.2.1.1
   H+ + CoA + Acetate + ATP <=> Acetyl-CoA + PPi + AMP  (cytoplasm)
   Genes: kb|g.236162.CDS.51

2. Propanoate:CoA ligase (AMP-forming), EC 6.2.1.1, 6.2.1.17
   H+ + ATP + Propionate => PPi + Propionyladenylate  (cytoplasm)
   Genes: kb|g.236162.CDS.51

3. Propinol adenylate:CoA ligase (AMP-forming), EC 6.2.1.1, 6.2.1.17
   CoA + Propionyladenylate => AMP + Propionyl-CoA  (cytoplasm)
   Genes: kb|g.236162.CDS.51